One subsystem of Path2Models BMID000000140818, a genome-scale metabolic model of Bacillus cereus (strain Q1): 28 reactions and 35 genes.
The model assigns no subsystems; reactions are grouped by the KEGG pathway of their KEGG reaction, so a group may be only a fragment of its pathway. Arrows are two-way because the pipeline did not curate directions.

- H(+) + hydrogen peroxide + Iminoaspartate <-> dioxygen + L-aspartate(1-) in the intracellular. L-aspartate:oxygen oxidoreductase (EC 1.4.3.16), encoded by BCQ_4218 or MetaCyc_GJ7M_4206_MONOMER.
- H(+) + H(+) + Iminoaspartate + NADPH <-> L-aspartate(1-) + NADP(+) in the intracellular. L-aspartate:NADP+ oxidoreductase (deaminating) (EC 1.4.1.21), encoded by BCQ_4218.
- H(+) + H(+) + NADH(2-) + Iminoaspartate <-> L-aspartate(1-) + NAD(+) in the intracellular. L-aspartate:NAD+ oxidoreductase (deaminating) (EC 1.4.1.21), encoded by BCQ_4218.
- H(+) + diphosphate(3-) + AMP + NAD(+) <-> NH4(+) + ATP + deamido-NAD(2-) in the intracellular. deamido-NAD+:ammonia ligase (AMP-forming) (EC 6.3.1.5, 6.3.5.1), encoded by BCQ_1979 or MetaCyc_GJ7M_1966_MONOMER.
- H(+) + nicotinate beta-D-ribonucleotide + ATP <-> diphosphate(3-) + deamido-NAD(2-) in the intracellular. ATP:nicotinamide-nucleotide adenylyltransferase (EC 2.7.7.1, 2.7.7.18), encoded by BCQ_4118 or MetaCyc_GJ7M_4106_MONOMER.
- H2O + ATP + deamido-NAD(2-) + L-glutamine zwitterion <-> H(+) + diphosphate(3-) + AMP + NAD(+) + L-glutamate in the intracellular. Deamido-NAD+:L-glutamine amido-ligase (AMP-forming) (EC 6.3.1.5, 6.3.5.1), encoded by BCQ_1979 or MetaCyc_GJ7M_1966_MONOMER.
- H(+) + ATP + beta-nicotinamide D-ribonucleotide <-> diphosphate(3-) + NAD(+) in the intracellular. ATP:nicotinamide-nucleotide adenylyltransferase (EC 2.7.7.1, 2.7.7.18), encoded by BCQ_4118.
- H(+) + NADP(+) + ADP <-> ATP + NAD(+) in the intracellular. ATP:NAD+ 2'-phosphotransferase (EC 2.7.1.23), encoded by BCQ_1266 or BCQ_4458 or MetaCyc_GJ7M_1253_MONOMER or MetaCyc_GJ7M_4446_MONOMER.
- NADPH + NAD(+) <-> NADH(2-) + NADP(+) in the intracellular. NADPH:NAD+ oxidoreductase (EC 1.6.1.1, 1.6.1.2), encoded by BCQ_1266 or BCQ_4458.
- 2 H(+) + 2 NADH(2-) + dioxygen + 4-(6-hydroxypyridin-3-yl)-4-oxobutanoate <-> 4-oxobutanoate + H2O + 2 NAD(+) + pyridine-2,5-diol in the intracellular. 6-hydroxy-3-succinoylpyridine hydrolase (EC 1.14.13.163, 3.7.1.-), no gene assigned.
- H(+) + N-formylmaleamate <-> dioxygen + pyridine-2,5-diol in the intracellular. 2,5-dihydroxypyridine:oxygen 5,6-oxidoreductase (EC 1.13.11.9), no gene assigned.
- H2O + NADP(+) <-> NAD(+) + phosphate in the intracellular. NADP+ 2'-phosphohydrolase (EC 3.1.3.-), encoded by MetaCyc_GJ7M_4307_MONOMER.
- H2O + NAD(+) <-> H(+) + nicotinamide + ADP-D-ribose in the intracellular. NAD nucleosidase, mitochondrial (EC 3.2.2.5, 3.2.2.6, 3.5.1.-), no gene assigned.
- H(+) + nicotinamide + beta-D-ribose <-> beta-nicotinamide D-riboside + H2O in the intracellular. N-ribosylnicotinamide ribohydrolase (EC 3.2.2.1, 3.2.2.3), encoded by BCQ_2325 or BCQ_2726 or BCQ_3345 or BCQ_4939.
- H2O + beta-nicotinamide D-ribonucleotide <-> beta-nicotinamide D-riboside + phosphate in the intracellular. Nicotinamide ribonucleotide phosphohydrolase (EC 3.1.3.5), encoded by BCQ_2964 or BCQ_3891 or MetaCyc_GJ7M_2951_MONOMER or MetaCyc_GJ7M_3879_MONOMER or MetaCyc_GJ7M_4781_MONOMER.
- H(+) + nicotinamide + alpha-D-ribose 1-phosphate(2-) <-> beta-nicotinamide D-riboside + phosphate in the intracellular. N-Ribosylnicotinamide:orthophosphate ribosyltransferase (EC 2.4.2.1), encoded by BCQ_1533 or BCQ_3877.
- H2O + beta-nicotinamide D-ribonucleotide <-> H(+) + nicotinamide + D-ribose 5-phosphate in the intracellular. Nicotinamide D-ribonucleotide phosphoribohydrolase (EC 3.2.2.14), no gene assigned.
- H2O + nicotinamide <-> NH4(+) + nicotinate in the intracellular. Nicotinamide amidohydrolase (EC 3.5.1.19), encoded by MetaCyc_GJ7M_22_MONOMER or MetaCyc_GJ7M_1899_MONOMER or MetaCyc_GJ7M_2041_MONOMER.
- H(+) + nicotinate + alpha-D-ribose 1-phosphate(2-) <-> beta-D-ribosylnicotinate + phosphate in the intracellular. Nicotinate D-ribonucleoside:orthophosphate ribosyltransferase (EC 2.4.2.1), encoded by BCQ_1533 or BCQ_3877.
- nicotinate beta-D-ribonucleotide + H2O <-> beta-D-ribosylnicotinate + phosphate in the intracellular. Nicotinate D-ribonucleotide phosphohydrolase (EC 3.1.3.5), encoded by BCQ_2964 or BCQ_3891.
- H(+) + nicotinate + 5-phosphoribosyl diphosphate <-> diphosphate(3-) + nicotinate beta-D-ribonucleotide in the intracellular. Nicotinate D-ribonucleotide:diphosphate phosphoribosyltransferase (EC 2.4.2.11), encoded by BCQ_0662 or BCQ_4502 or MetaCyc_GJ7M_650_MONOMER or MetaCyc_GJ7M_4490_MONOMER.
- 2 H(+) + 5-phosphoribosyl diphosphate + quinolinate(2-) <-> diphosphate(3-) + CO(2) + nicotinate beta-D-ribonucleotide in the intracellular. Nicotinate-nucleotide:pyrophosphate phosphoribosyltransferase (carboxylating) (EC 2.4.2.19), encoded by BCQ_4217 or MetaCyc_GJ7M_4205_MONOMER.
- H2O + beta-nicotinamide D-ribonucleotide <-> NH4(+) + nicotinate beta-D-ribonucleotide in the intracellular. Nicotinamide-D-ribonucleotide amidohydrolase (EC 3.5.1.42), encoded by MetaCyc_GJ7M_3554_MONOMER.
- H2O + maleamate <-> maleate(2-) + NH4(+) in the intracellular. maleamate amidohydrolase (EC 3.5.1.107), no gene assigned.
- fumarate(2-) <-> maleate(2-) in the intracellular. Maleate cis-trans-isomerase (EC 5.2.1.1), no gene assigned.
- H2O + NAD(+) <-> 2 H(+) + AMP + beta-nicotinamide D-ribonucleotide in the intracellular. NAD+ phosphohydrolase (EC 3.6.1.22, 3.6.1.9, 6.5.1.2), encoded by MetaCyc_GJ7M_472_MONOMER.
- Iminoaspartate + glycerone phosphate <-> 2 H2O + quinolinate(2-) + phosphate in the intracellular. glycerone phosphate:iminosuccinate alkyltransferase (cyclizing) (EC 2.5.1.72), encoded by BCQ_4216 or MetaCyc_GJ7M_4204_MONOMER.
- H2O + N-formylmaleamate <-> H(+) + formate + maleamate in the intracellular. N-formylmaleamic acid amidohydrolase (EC 3.5.1.106), no gene assigned.

Subsystem: Nicotinate and nicotinamide metabolism